One subsystem of universe_bacteria (cdanielmachado/carveme), a genome-scale metabolic model of an organism or community that the file does not name: 3 reactions.
The model file names no subsystems; reactions are grouped by the subsystem or pathway that their identifiers have in BiGG, VMH, KEGG or MetaCyc, so a group may be only a fragment of its pathway.

1. Potassium transport out via proton antiport
   H+ [extracellular space] + Potassium [cytosol] -> H+ [cytosol] + Potassium [extracellular space]
   Rhea 29467, 29468; MetaNetX MNXR100939

2. Nitrite transport, extracellular
   Nitrite [cytosol] <-> Nitrite [extracellular space]
   Rhea 28983, 28984; MetaNetX MNXR101912

3. Cation Diffusion Facilitator (Cdf) Tcdb:2.A.4.2.3
   Zinc [extracellular space] -> Zinc [cytosol]

Subsystem: Channel-type facilitator